One subsystem of AGORA2 Actinobacillus pleuropneumoniae serovar 6 str Femo, a genome-scale metabolic model of Actinobacillus pleuropneumoniae serovar 6 str Femo, version 2.01: 8 reactions and 8 genes.

1. D-Glutamate hydro-lyase (cyclizing)
   D-Glutamate <-> 5-Oxo-D-proline + H2O  (cytosol)
   Genes: APP6_RS08135

2. glutamate racemase, EC 5.1.1.3
   D-Glutamate <-> L-glutamate  (cytosol)
   Genes: 754256.7.2019.peg
   MetaNetX MNXR31606

3. L-Alanine Transaminase, EC 2.6.1.2
   2-Oxoglutarate + L-alanine <-> L-glutamate + Pyruvate  (cytosol)
   Genes: 754256.7.1194.peg
   Rhea 19456; KEGG R00258; MetaNetX MNXR95698

4. ATP:L-glutamate 1-phosphotransferase
   ATP + L-glutamate + H+ <-> ADP + L-Glutamyl 1-phosphate  (cytosol)
   Genes: DRF63_RS06795 or APP6_RS06235

5. Glutamine Synthetase, EC 6.3.1.2
   ATP + L-glutamate + Ammonium -> ADP + L-glutamine + H+ + phosphate  (cytosol)
   Genes: 754256.7.2121_18.peg
   Rhea 16172; KEGG R00253; MetaNetX MNXR100024

6. glutamate dehydrogenase (NADP), EC 1.4.1.4
   L-glutamate + H2O + NADP+ <-> 2-Oxoglutarate + H+ + NADPH + Ammonium  (cytosol)
   Genes: 754256.7.504_8.peg
   MetaNetX MNXR82980

7. 1-pyrroline-5-carboxylate dehydrogenase, EC 1.5.1.12
   1-Pyrroline-5-carboxylate + 2 H2O + NAD+ -> L-glutamate + H+ + NADH  (cytosol)
   Genes: APP6_RS01730
   MetaNetX MNXR69619

8. 1-pyrroline-5-carboxylate dehydrogenase, EC 1.5.1.12
   L-Glutamate 5-semialdehyde + H2O + NAD+ -> L-glutamate + 2 H+ + NADH  (cytosol)
   Genes: APP6_RS01730
   MetaNetX MNXR32297

Subsystem: Glutamate metabolism